Pathway: Starch and sucrose metabolism - Listeria monocytogenes 08-5923 (serotype 1/2a)
KEGG pathway lmy00500
Organism: Listeria monocytogenes 08-5923 (serotype 1/2a) (Prokaryotes > Bacteria > Bacilli > Listeria)
Genes are placed on KEGG's reference pathway by orthology. The organism may not use every step.
Class: Metabolism > Carbohydrate metabolism

[Reactions]
D-Glucose 1-phosphate => UDP-glucose. UTP + D-Glucose 1-phosphate <=> Diphosphate + UDP-glucose (R00289, EC 2.7.7.9). Catalysed by UTP--glucose-1-phosphate uridylyltransferase: LM5923_1115.
D-Glucose 1-phosphate <=> D-Glucose 6-phosphate (R08639, EC 5.4.2.2). Catalysed by phosphoglucomutase: LM5923_2619.
D-Glucose => D-Glucose 6-phosphate. ATP + D-Glucose <=> ADP + D-Glucose 6-phosphate (R00299, EC 2.7.1.2). Catalysed by glucokinase: LM5923_1431.
beta-D-Glucose 1-phosphate <=> D-Glucose 6-phosphate (R11310, EC 5.4.2.6). Catalysed by beta-phosphoglucomutase: LM5923_0026.
D-Glucose 6-phosphate <=> D-Fructose 6-phosphate (R00771, EC 5.3.1.9). Catalysed by glucose-6-phosphate isomerase: pgi (LM5923_2516).
alpha,alpha'-Trehalose 6-phosphate => D-Glucose + D-Glucose 6-phosphate. H2O + alpha,alpha'-Trehalose 6-phosphate <=> D-Glucose + D-Glucose 6-phosphate (R00837, EC 3.2.1.93). Catalysed by trehalose-6-phosphate hydrolase: LM5923_1345, LM5923_0895.
alpha,alpha-Trehalose => alpha,alpha'-Trehalose 6-phosphate. alpha,alpha-Trehalose + Protein N(pi)-phospho-L-histidine <=> alpha,alpha'-Trehalose 6-phosphate + Protein histidine (R02780, EC 2.7.1.201). Catalysed by sugar PTS system EIIA component: LM5923_1053; trehalose PTS system EIIBC or EIIBCA component: LM5923_1346.
Cellobiose => D-Glucose. Cellobiose + H2O <=> 2 D-Glucose (R00306, EC 3.2.1.21). Catalysed by beta-glucosidase: LM5923_0078, LM5923_1880; beta-glucosidase: LM5923_0405.
Cellobiose => 6-Phospho-beta-D-glucosyl-(1,4)-D-glucose. Protein N(pi)-phospho-L-histidine + Cellobiose <=> Protein histidine + 6-Phospho-beta-D-glucosyl-(1,4)-D-glucose (R11172, EC 2.7.1.205). Catalysed by cellobiose PTS system EIIA component: LM5923_0079, LM5923_0093, LM5923_0346, LM5923_1870, LM5923_0175, LM5923_0951, LM5923_2412, LM5923_0908; cellobiose PTS system EIIB component: LM5923_0407, LM5923_0077, LM5923_0096, LM5923_0344, LM5923_1871, LM5923_0177, LM5923_1132, LM5923_0909, LM5923_0949, LM5923_2522; cellobiose PTS system EIIC component: LM5923_0406, LM5923_0076, LM5923_0095, LM5923_0343, LM5923_0152, LM5923_0176, LM5923_0910, LM5923_0936, LM5923_0950, LM5923_2931.
6-Phospho-beta-D-glucosyl-(1,4)-D-glucose => D-Glucose 6-phosphate + D-Glucose. 6-Phospho-beta-D-glucosyl-(1,4)-D-glucose + H2O <=> D-Glucose + D-Glucose 6-phosphate (R00839, EC 3.2.1.86). Catalysed by 6-phospho-beta-glucosidase: LM5923_0548, LM5923_0563; 6-phospho-beta-glucosidase: LM5923_0087, LM5923_0356, LM5923_0952, LM5923_0774, LM5923_2953, LM5923_0315, LM5923_0304, LM5923_0097, LM5923_0601.
Cellodextrin => Cellobiose + D-Glucose. Cellodextrin + (n-2) H2O <=> (n-2) D-Glucose + Cellobiose (R02887, EC 3.2.1.21). Catalysed by beta-glucosidase: LM5923_0078, LM5923_1880; beta-glucosidase: LM5923_0405.
Starch <=> Dextrin + Maltose (R02112, EC 3.2.1.133). Catalysed by cyclomaltodextrinase / maltogenic alpha-amylase / neopullulanase: LM5923_2280.
Maltose => D-Glucose. Maltose + H2O <=> 2 D-Glucose (R00028, EC 3.2.1.20). Catalysed by alpha-glucosidase: LM5923_2784.
Maltose => D-Glucose + beta-D-Glucose 1-phosphate. Maltose + Orthophosphate <=> D-Glucose + beta-D-Glucose 1-phosphate (R01555, EC 2.4.1.8). Catalysed by maltose phosphorylase: LM5923_2275.
Maltose => Maltose 6'-phosphate. Protein N(pi)-phospho-L-histidine + Maltose <=> Protein histidine + Maltose 6'-phosphate (R04111, EC 2.7.1.208). Catalysed by sugar PTS system EIIA component: LM5923_1053.
Dextrin => D-Glucose. Dextrin + H2O <=> D-Glucose + Dextrin (R01791, EC 3.2.1.10). Catalysed by oligo-1,6-glucosidase: LM5923_2783, LM5923_0299.
Cyclomaltodextrin => Maltodextrin. Cyclomaltodextrin + H2O <=> Maltodextrin (R03122, EC 3.2.1.54). Catalysed by cyclomaltodextrinase / maltogenic alpha-amylase / neopullulanase: LM5923_2280.
Maltodextrin => Maltose. Maltodextrin + H2O <=> Maltose (R11262, EC 3.2.1.133). Catalysed by cyclomaltodextrinase / maltogenic alpha-amylase / neopullulanase: LM5923_2280.
Sucrose => D-Glucose + D-Fructose. Sucrose + H2O <=> D-Fructose + D-Glucose (R00801, EC 3.2.1.10, 3.2.1.20). Catalysed by oligo-1,6-glucosidase: LM5923_2783, LM5923_0299; alpha-glucosidase: LM5923_2784.
D-Fructose => D-Fructose 6-phosphate. ATP + D-Fructose <=> ADP + D-Fructose 6-phosphate (R00760, EC 2.7.1.4). Catalysed by fructokinase: LM5923_0847.
Sucrose <=> D-Fructose + D-Glucose 1-phosphate. Sucrose + Orthophosphate <=> D-Fructose + D-Glucose 1-phosphate (R00803, EC 2.4.1.7). Catalysed by sucrose phosphorylase: LM5923_0300.
Isomaltose => D-Glucose. Isomaltose + H2O <=> alpha-D-Glucose + D-Glucose (R01718, EC 3.2.1.10). Catalysed by oligo-1,6-glucosidase: LM5923_2783, LM5923_0299.
beta-D-Glucoside => D-Glucose. beta-D-Glucoside + H2O <=> D-Glucose + ROH (R03527, EC 3.2.1.21). Catalysed by beta-glucosidase: LM5923_0078, LM5923_1880; beta-glucosidase: LM5923_0405.

[Compounds on the reference map, across all species]
UDP-glucose; D-Glucose; D-Fructose 6-phosphate; Sucrose; D-Glucose 6-phosphate; D-Fructose; D-Glucose 1-phosphate; Cellobiose; Maltose; Isomaltose; Starch; Dextran; GDP-glucose; ADP-glucose; CDP-glucose; beta-D-Glucose 1-phosphate; alpha,alpha'-Trehalose 6-phosphate; Amylose; Dextrin; Cellulose; beta-D-Glucoside; 1,3-beta-D-Glucan; Cyclomaltodextrin; alpha,alpha-Trehalose; alpha-D-Glucose 1,6-bisphosphate; Levanbiose; Cellodextrin; Maltodextrin; Sucrose 6'-phosphate; Maltose 6'-phosphate; (2,1-beta-D-Fructosyl)n; 6-Phospho-beta-D-glucosyl-(1,4)-D-glucose; 3-Ketosucrose; Levan; 1-alpha-D-[(1->4)-alpha-D-Glucosyl](n-1)-alpha-D-glucopyranoside; Sucrose 6-phosphate; alpha-Maltose 1-phosphate

[Related pathways]
Glycolysis / Gluconeogenesis; Amino sugar and nucleotide sugar metabolism
